Reactions with no subsystem in Bacillus atrophaeus C89
Subsystem of AGORA2 Bacillus atrophaeus C89, a genome-scale metabolic model of Bacillus atrophaeus C89, version 2.01. It holds 27 reactions and 49 genes.

1. ATP synthase (four protons for one ATP) (ATPS4), EC 3.6.3.14
   ADP [cytosol] + 4 H+ [extracellular space] + phosphate [cytosol] → ATP [cytosol] + H2O [cytosol] + 3 H+ [cytosol]
   Genes: unknown genes and UY9_RS07935 and UY9_RS07930 and UY9_RS07940 and UY9_RS07910 and unknown gene and UY9_RS07950 and UY9_RS07945

2. cytochrome oxidase bd (ubiquinol-8: 2 protons) (CYTBD), EC 1.10.3.14
   2 H+ [cytosol] + 0.5 O2 [cytosol] + Ubiquinol-8 [cytosol] → H2O [cytosol] + 2 H+ [extracellular space] + Ubiquinone-8 [cytosol]
   Genes: 334727.3.1470_17.peg or 334727.3.1471_19.peg or 334727.3.29_19.peg or 334727.3.30_17.peg

3. menaquinol oxidase (7:2 protons) (CYTB_B3), EC 1.10.3.12
   4 H+ [cytosol] + Menaquinol 7 [cytosol] + 0.5 O2 [cytosol] → H2O [cytosol] + 4 H+ [extracellular space] + Menaquinone 7 [cytosol]
   Genes: UY9_RS07330 and UY9_RS07325 and UY9_RS07335 and UY9_RS07320

4. Cytochrome-c reductase (menaquinol 7: 3 protons) (CYOR3), EC 1.10.2.2
   2 Ferricytochrome c [cytosol] + H+ [cytosol] + Menaquinol 7 [cytosol] ⇌ 2 Ferrocytochrome C [cytosol] + 3 H+ [extracellular space] + Menaquinone 7 [cytosol]
   Genes: UY9_RS04050 and UY9_RS04045 and UY9_RS04040

5. cytochrome-c oxidase (2 protons) (CYO1b), EC 1.9.3.1
   2 Ferrocytochrome C + 2 H+ + 0.5 O2 → 2 Ferricytochrome c + H2O  (cytosol)
   Genes: UY9_RS20220 or UY9_RS20205 or UY9_RS20215 or UY9_RS20210

6. cytochrome-c oxidase (H+/e- = 2) (CYOO3), EC 1.9.3.1
   2 Ferrocytochrome C [cytosol] + 6 H+ [cytosol] + 0.5 O2 [cytosol] → 2 Ferricytochrome c [cytosol] + H2O [cytosol] + 4 H+ [extracellular space]
   Genes: UY9_RS20220 and UY9_RS20215 and UY9_RS20205 and UY9_RS20210

7. FMNH2-dependent monooxygenase (FDMO), EC 1.14.14.5
   Reduced FMN + Isethionic acid + O2 → FMN + glycolaldehyde + H2O + H+ + Sulfite  (cytosol)
   Genes: UY9_RS13735 or WP_004430088.1

8. FMNH2-dependent monooxygenase (methanesulfonate) (FDMO2), EC 1.14.14.34, 1.14.14.5, 1.14.14.
   Reduced FMN + methanesulfonate + O2 → formaldehyde + FMN + H2O + H+ + Sulfite  (cytosol)
   Genes: WP_004430088.1 or UY9_RS13735

9. FMNH2-dependent monooxygenase (ethanesulfonate) (FDMO3)
   ethanesulfonate + Reduced FMN + O2 → Acetaldehyde + FMN + H2O + H+ + Sulfite  (cytosol)
   Genes: UY9_RS13735 or WP_004430088.1

10. FMNH2-dependent monooxygenase (butanesulfonate) (FDMO4), EC 1.14.14.5
   butanesulfonate + Reduced FMN + O2 → Butanal + FMN + H2O + H+ + Sulfite  (cytosol)
   Genes: WP_004430088.1 or UY9_RS13735

11. FMN-dependent monooxygenase (hexanesulfonate) (FDMO5)
   Reduced FMN + hexanesulfonate + O2 → FMN + H2O + H+ + hexanal + Sulfite  (cytosol)
   Genes: UY9_RS13735 or WP_004430088.1

12. FMNH2-dependent monooxygenase (sulfoacetate) (FDMO6)
   Reduced FMN + O2 + sulfoacetate → FMN + glyoxylate + H2O + H+ + Sulfite  (cytosol)
   Genes: UY9_RS13735 or WP_004430088.1

13. Fe2 NAD oxidoreductase (FE2DH)
   2 Fe2+ + H+ + NAD+ ⇌ 2 Fe3+ + NADH  (cytosol)
   Genes: UY9_RS09835 or UY9_RS00180

14. bio1
   0.0030965 10-Formyltetrahydrofolate + 0.0030965 2-Demethylmenaquinone 8 + 0.0030965 5-Methyltetrahydrofolate + 0.0030965 acyl carrier protein + 0.025011 Peptidoglycan polymer (n subunits) + 0.0030965 Adenosylcobalamin + 0.42793 L-alanine + 0.0030965 S-Adenosyl-L-methionine + 0.2467 L-arginine + 0.20083 L-asparagine + 0.20083 L-aspartate + 40.1102 ATP + 0.0030965 calcium(2+) + 0.0030965 Chloride + 0.010648 cardiolipin (tetraoctadecanoyl, n-C18:0) + 0.010648 cardiolipin (14-methyl-hexadecanoyl, anteiso-C17) + 0.010648 cardiolipin (15-methyl-hexadecanoyl, iso-C17) + 0.0030965 CoA + 0.0030965 Co2+ + 0.084104 CTP + 0.0030965 Cu2+ + 0.076147 L-cysteine + 0.018233 dATP + 0.013811 dCTP + 0.013811 dGTP + DNA replication + 0.018233 dTTP + 0.0030965 FAD + 0.0030965 Fe2+ + 0.0030965 Fe3+ + 0.21909 L-glutamine + 0.21909 L-glutamate + 0.50987 Glycine + 0.001806 glycerol teichoic acid (n=45), linked, unsubstituted + 0.001806 glycerol teichoic acid (n=45), linked, D-ala substituted + 0.001806 glycerol teichoic acid (n=45), linked, glucose substituted + 0.0030965 Reduced glutathione + 0.13541 GTP + 35.5403 H2O + 0.079264 L-histidine + 0.2418 L-isoleucine + 0.0030965 potassium + 0.37539 L-leucine + 0.28544 L-lysine + 0.1278 L-methionine + 0.0030965 magnesium + 0.0030965 Mn2+ + 0.0030965 Menaquinone 8 + 0.0030965 NAD+ + 0.0030965 NADP+ + 0.010648 phosphatidylethanolamine (dioctadecanoyl, n-C18:0) + 0.010648 Phosphatidylethanolamine (14-methyl-hexadecanoyl, anteiso-C17) + 0.010648 Phosphatidylethanolamine (15-methyl-hexadecanoyl, iso-C17) + 0.010648 Phosphatidylglycerol (dioctadecanoyl, n-C18:0) + 0.010648 Phosphatidylglycerol (14-methyl-hexadecanoyl, anteiso-C17) + 0.010648 Phosphatidylglycerol (15-methyl-hexadecanoyl, iso-C17) + 0.15452 L-phenylalanine + 0.0030965 Protoheme + 0.18435 L-proline + Protein biosynthesis + 0.0030965 Putrescine + 0.0030965 Pyridoxal 5-phosphate + 0.0030965 Ubiquinone-8 + 0.0030965 Riboflavin + RNA transcription + 0.17946 L-serine + 0.0030965 Siroheme + 0.0030965 sulfate + 0.0030965 Spermidine + 0.001885 minor teichoic acid (acetylgalactosamine glucose phosphate, n=30) + 0.001806 teichuronic acid (GlcA + GalNac, 45 repeating unit) + 0.0030965 5,6,7,8-Tetrahydrofolate + 0.0030965 Thiamine diphosphate + 0.21107 L-threonine + 0.047202 L-tryptophan + 0.12068 L-tyrosine + 0.025011 Undecaprenyl diphosphate + 0.001806 UDP-D-glucuronate + 0.090832 UTP + 0.35223 L-valine + 0.0030965 Zinc → 0.025011 Peptidoglycan polymer (n-1 subunits) + 40 ADP + 0.0030965 apoprotein + Produced biomass + 0.0030965 Cobinamide + 0.0030965 5,6-Dimethylbenzimidazole + 40 H+ + 39.9969 phosphate + 0.48461 Diphosphate  (cytosol)

15. flavin reductase (NAD) (FLVRx), EC 1.5.1.36, 1.5.1.41
   H+ + NADH + Riboflavin → NAD+ + Reduced riboflavin  (cytosol)
   Genes: UY9_RS02760

16. ferredoxin oxidoreductase (FRDOr), EC 1.18.1.2
   Reduced ferredoxin + NADP+ ⇌ Oxidized ferredoxin + H+ + NADPH  (cytosol)
   Genes: WP_003328055.1

17. hydrogenase (ubiquinone-8: 2 protons) (HYD1), EC 1.12.99.6
   Hydrogen [cytosol] + 2 H+ [cytosol] + Ubiquinone-8 [cytosol] → 2 H+ [extracellular space] + Ubiquinol-8 [cytosol]
   Genes: unknown genes and (AAHT65_RS00980 [WP_003324933.1] or WP_003326327.1 or UY9_RS06985 or UY9_RS00140) and unknown genes

18. NADH dehydrogenase (ubiquinone-8 ) (NADH5), EC 1.6.5.3
   H+ + NADH + Ubiquinone-8 → NAD+ + Ubiquinol-8  (cytosol)
   Genes: (UY9_RS10315 or UY9_RS10275 or WP_013390645.1 or UY9_RS12005 or WP_003327101.1) or UY9_RS14025

19. NADH dehydrogenase (demethylmenaquinone-8 & 0 protons) (NADH9), EC 1.6.5.3
   2-Demethylmenaquinone 8 + H+ + NADH → 2-Demethylmenaquinol 8 + NAD+  (cytosol)
   Genes: (UY9_RS10315 or UY9_RS10275 or WP_013390645.1 or WP_003327101.1 or UY9_RS12005) or UY9_RS14025

20. Nitrate reductase (Ubiquinol-8) (NO3R1), EC 1.7.99.4
   2 H+ [cytosol] + Nitrate [cytosol] + Ubiquinol-8 [cytosol] → H2O [cytosol] + 2 H+ [extracellular space] + Nitrite [cytosol] + Ubiquinone-8 [cytosol]
   Genes: 334727.3.1628_1.peg or 334727.3.1629_2.peg or 334727.3.1630_4.peg or 334727.3.1631_3.peg

21. nitrite Reductase (NADH) (NTRIR2x), EC 1.7.1.15
   5 H+ + 3 NADH + Nitrite → 2 H2O + 3 NAD+ + Ammonium  (cytosol)
   Genes: 334727.3.3127_52.peg or 334727.3.3128_49.peg

22. Nitrite reductase (NADP) (NTRIR2y), EC 1.7.1.4
   5 H+ + 3 NADPH + Nitrite → 2 H2O + 3 NADP+ + Ammonium  (cytosol)
   Genes: 334727.3.3127_52.peg or 334727.3.3128_49.peg

23. sn-glycerol 3-phosphate:quinone oxidoreductase (SNG3PQOR)
   Glycerol 3-phosphate + Chinone ⇌ Dihydroxyacetone phosphate + Hydroquinone  (cytosol)
   Genes: WP_004429747.1 or WP_003327831.1

24. Cytochrome oxidase, proton pump (Menaquinol) (CYOmq), EC 1.10.3.12
   4 H+ [cytosol] + Menaquinol 8 [cytosol] + 0.5 O2 [cytosol] → H2O [cytosol] + 4 H+ [extracellular space] + Menaquinone 8 [cytosol]
   Genes: 334727.3.4241_8.peg or 334727.3.4242_7.peg or 334727.3.4243_6.peg or 334727.3.4244_5.peg

25. NADH dehydrogenase (menaquinone-8 & 0 protons) (NADH10), EC 1.6.5.3
   H+ + Menaquinone 8 + NADH → Menaquinol 8 + NAD+  (cytosol)
   Genes: (WP_013390645.1 or UY9_RS12005 or WP_003327101.1 or UY9_RS10315 or UY9_RS10275) or UY9_RS14025

26. cytochrome oxidase bd (menaquinol-8: 2 protons) (CYTBD2), EC 1.10.3.12
   2 H+ [cytosol] + Menaquinol 8 [cytosol] + 0.5 O2 [cytosol] → H2O [cytosol] + 2 H+ [extracellular space] + Menaquinone 8 [cytosol]
   Genes: 334727.3.1470_17.peg or 334727.3.1471_19.peg or 334727.3.29_19.peg or 334727.3.30_17.peg

27. Nitrate reductase (Menaquinol-8) (NO3R2), EC 1.7.99.4
   2 H+ [cytosol] + Menaquinol 8 [cytosol] + Nitrate [cytosol] → H2O [cytosol] + 2 H+ [extracellular space] + Menaquinone 8 [cytosol] + Nitrite [cytosol]
   Genes: 334727.3.1628_1.peg or 334727.3.1629_2.peg or 334727.3.1630_4.peg or 334727.3.1631_3.peg